Ubiquinone and other terpenoid-quinone biosynthesis in Saccharomyces cerevisiae S288C
Subsystem of Model Exported from COBRA Toolbox (hongzhonglu/yeast_GEM_multi_omics_analysis), a genome-scale metabolic model of Saccharomyces cerevisiae S288C. It holds 3 reactions.

1. 4-hydroxybenzoate formation
   4-hydroxybenzoyl-CoA + H2O → 4-hydroxybenzoate + CoA + H+  (cytoplasm)

2. geranylgeranyltranstransferase
   geranylgeranyl diphosphate + isopentenyl diphosphate → diphosphate + pentaprenyl diphosphate  (cytoplasm)

3. chorismate pyruvate lyase
   chorismate → 4-hydroxybenzoate + pyruvate  (cytoplasm)